AGORA2 Staphylococcus aureus subsp aureus DR10: Reactions with no subsystem
Organism: Staphylococcus aureus subsp aureus DR10
15 reactions and 20 genes.

- ADP [cytosol] + 4 proton [extracellular space] + hydrogenphosphate [cytosol] => ATP [cytosol] + Water [cytosol] + 3 proton [cytosol]. ATP synthase (four protons for one ATP) (EC 3.6.3.14), encoded by unknown gene and ST398NM02_RS10650 and unknown gene and ST398NM02_RS10640 and unknown gene and ST398NM02_RS10645 and ST398NM02_RS10635 and ST398NM02_RS10630 and unknown gene.
- 2 proton [cytosol] + 0.5 O2 [cytosol] + Ubiquinol-8 [cytosol] => Water [cytosol] + 2 proton [extracellular space] + Ubiquinone-8 [cytosol]. cytochrome oxidase bd (ubiquinol-8: 2 protons) (EC 1.10.3.14), encoded by 1155079.3.569_19.peg or 1155079.3.570.peg.
- Hydrogen [cytosol] + 2 proton [cytosol] + Ubiquinone-8 [cytosol] => 2 proton [extracellular space] + Ubiquinol-8 [cytosol]. hydrogenase (ubiquinone-8: 2 protons) (EC 1.12.99.6), encoded by unknown genes and ST398NM02_RS07285 and unknown genes.
- proton + Nicotinamide adenine dinucleotide - reduced + Ubiquinone-8 => Nicotinamide adenine dinucleotide + Ubiquinol-8 in the cytosol. NADH dehydrogenase (ubiquinone-8 ) (EC 1.6.5.3), encoded by (ST398NM02_RS07975 or ST398NM02_RS07990) or ST398NM02_RS12620.
- 2 proton [cytosol] + Nitrate [cytosol] + Ubiquinol-8 [cytosol] => Water [cytosol] + 2 proton [extracellular space] + Nitrite [cytosol] + Ubiquinone-8 [cytosol]. Nitrate reductase (Ubiquinol-8) (EC 1.7.99.4), encoded by 1155079.3.796_3.peg or 1155079.3.797_4.peg or 1155079.3.798_2.peg or 1155079.3.799_1.peg.
- 5 proton + 3 Nicotinamide adenine dinucleotide - reduced + Nitrite => 2 Water + 3 Nicotinamide adenine dinucleotide + Ammonium in the cytosol. nitrite Reductase (NADH) (EC 1.7.1.15), encoded by 1155079.3.802_49.peg.
- 5 proton + 3 Nicotinamide adenine dinucleotide phosphate - reduced + Nitrite => 2 Water + 3 Nicotinamide adenine dinucleotide phosphate + Ammonium in the cytosol. Nitrite reductase (NADP) (EC 1.7.1.4), encoded by 1155079.3.802_49.peg.
- 4 proton [cytosol] + Menaquinol 8 [cytosol] + 0.5 O2 [cytosol] => Water [cytosol] + 4 proton [extracellular space] + Menaquinone 8 [cytosol]. Cytochrome oxidase, proton pump (Menaquinol) (EC 1.10.3.12), encoded by 1155079.3.595_12.peg or 1155079.3.596_11.peg or 1155079.3.597_9.peg or 1155079.3.598_10.peg.
- proton + Menaquinone 8 + Nicotinamide adenine dinucleotide - reduced => Menaquinol 8 + Nicotinamide adenine dinucleotide in the cytosol. NADH dehydrogenase (menaquinone-8 & 0 protons) (EC 1.6.5.3), encoded by (ST398NM02_RS07990 or ST398NM02_RS07975) or ST398NM02_RS12620.
- 2 proton [cytosol] + Menaquinol 8 [cytosol] + 0.5 O2 [cytosol] => Water [cytosol] + 2 proton [extracellular space] + Menaquinone 8 [cytosol]. cytochrome oxidase bd (menaquinol-8: 2 protons) (EC 1.10.3.12), encoded by 1155079.3.569_19.peg or 1155079.3.570.peg.
- 0.0079397 10-Formyltetrahydrofolate + 0.0079397 2-Demethylmenaquinone 8 + 0.0079397 5-Methyltetrahydrofolate + 0.0079397 acyl carrier protein + 0.0018061 Peptidoglycan polymer (n subunits) + 0.0079397 Adenosylcobalamin + 0.0018061 Anteisoheptadecanoyllipoteichoic acid (n=24), linked, unsubstituted + 0.0018061 Anteisoheptadecanoyllipoteichoic acid (n=24), linked, N-acetyl-D-glucosamine + 0.0018061 Anteisoheptadecanoyllipoteichoic acid (n=24), linked, D-alanine substituted + 0.0018061 Anteisoheptadecanoyllipoteichoic acid (n=24), linked, glucose substituted + 0.26756 L-alanine + 0.0079397 S-Adenosyl-L-methionine + 0.1934 L-arginine + 0.14833 L-asparagine + 0.14833 L-aspartate + 41.2914 ATP + 0.0079397 calcium(2+) + 0.0079397 Chloride + 0.0085871 cardiolipin (tetraoctadecanoyl, n-C18:0) + 0.0085871 cardiolipin (14-methyl-hexadecanoyl, anteiso-C17) + 0.0085871 cardiolipin (15-methyl-hexadecanoyl, iso-C17) + 0.0079397 Coenzyme A + 0.0079397 Co2+ + 0.026124 CTP + 0.0079397 Cu2+ + 0.056954 L-cysteine + 0.018062 dATP + 0.008816 dCTP + 0.008816 dGTP + DNA replication + 0.018062 dTTP + 0.0079397 Flavin adenine dinucleotide oxidized + 0.0079397 Fe2+ + 0.0079397 Fe3+ + 0.261 L-glutamine + 0.261 L-glutamate + 0.40933 Glycine + 0.0018061 glycerol teichoic acid (n=45), linked, unsubstituted + 0.0018061 glycerol teichoic acid (n=45), linked, D-ala substituted + 0.0018061 glycerol teichoic acid (n=45), linked, glucose substituted + 0.0079397 Reduced glutathione + 0.042403 GTP + 41.257 proton + 0.081948 L-histidine + 0.0018061 Isoheptadecanoyllipoteichoic acid (n=24), linked, unsubstituted + 0.0018061 Isoheptadecanoyllipoteichoic acid (n=24), linked, N-acetyl-D-glucosamine + 0.0018061 Isoheptadecanoyllipoteichoic acid (n=24), linked, D-alanine substituted + 0.0018061 Isoheptadecanoyllipoteichoic acid (n=24), linked, glucose substituted + 0.27043 L-isoleucine + 0.0079397 potassium + 0.34746 L-leucine + 0.3237 L-lysine + 0.1135 L-methionine + 0.0079397 magnesium + 0.0079397 Mn2+ + 0.0079397 Menaquinone 8 + 0.0079397 Nicotinamide adenine dinucleotide + 0.0079397 Nicotinamide adenine dinucleotide phosphate + 0.0085871 phosphatidylethanolamine (dioctadecanoyl, n-C18:0) + 0.0085871 Phosphatidylethanolamine (14-methyl-hexadecanoyl, anteiso-C17) + 0.0085871 Phosphatidylethanolamine (15-methyl-hexadecanoyl, iso-C17) + 0.0085871 Phosphatidylglycerol (dioctadecanoyl, n-C18:0) + 0.0085871 Phosphatidylglycerol (14-methyl-hexadecanoyl, anteiso-C17) + 0.0085871 Phosphatidylglycerol (15-methyl-hexadecanoyl, iso-C17) + 0.17619 L-phenylalanine + 0.0079397 Protoheme + 0.16103 L-proline + Protein biosynthesis + 0.0079397 Putrescine + 0.0079397 Pyridoxal 5-phosphate + 0.0079397 Ubiquinone-8 + 0.0079397 Riboflavin + RNA transcription + 0.21675 L-serine + 0.0079397 Siroheme + 0.0079397 sulfate + 0.0079397 Spermidine + 0.0018061 Stearoyllipoteichoic acid (n=24), linked, unsubstituted + 0.0018061 Stearoyllipoteichoic acid (n=24), linked, N-acetyl-D-glucosamine + 0.0018061 Stearoyllipoteichoic acid (n=24), linked, D-alanine substituted + 0.0018061 Stearoyllipoteichoic acid (n=24), linked, glucose substituted + 0.0018061 minor teichoic acid (acetylgalactosamine glucose phosphate, n=30) + 0.001806 teichuronic acid (GlcA + GalNac, 45 repeating unit) + 0.0079397 5,6,7,8-Tetrahydrofolate + 0.0079397 Thiamine diphosphate + 0.18684 L-threonine + 0.054496 L-tryptophan + 0.11104 L-tyrosine + 0.0018061 Undecaprenyl diphosphate + 0.001806 UDP-D-glucuronate + 0.028225 UTP + 0.30772 L-valine + 0.0079397 Zinc => 0.0072242 Peptidoglycan polymer (n-1 subunits) + 41.257 ADP + 0.0079397 apoprotein + Produced biomass + 0.0079397 Cobinamide + 0.0079397 5,6-Dimethylbenzimidazole + 45.354 Water + 41.2491 hydrogenphosphate + 0.1849 Diphosphate in the cytosol. bio1, no gene assigned.
- 2 proton [cytosol] + Menaquinol 8 [cytosol] + Nitrate [cytosol] => Water [cytosol] + 2 proton [extracellular space] + Menaquinone 8 [cytosol] + Nitrite [cytosol]. Nitrate reductase (Menaquinol-8) (EC 1.7.99.4), encoded by 1155079.3.796_3.peg or 1155079.3.797_4.peg or 1155079.3.798_2.peg or 1155079.3.799_1.peg.
- proton + Menaquinol 8 + Trimethylamine N-oxide => Water + Menaquinone 8 + trimethylamine in the cytosol. Trimethylamine N-oxide reductase (menaquinol 8) (EC 1.6.6.9), no gene assigned.
- 2-Demethylmenaquinone 8 + proton + Nicotinamide adenine dinucleotide - reduced => 2-Demethylmenaquinol 8 + Nicotinamide adenine dinucleotide in the cytosol. NADH dehydrogenase (demethylmenaquinone-8 & 0 protons) (EC 1.6.5.3), encoded by (ST398NM02_RS07990 or ST398NM02_RS07975) or ST398NM02_RS12620.
- 2-Demethylmenaquinol 8 + proton + Trimethylamine N-oxide => 2-Demethylmenaquinone 8 + Water + trimethylamine in the cytosol. Trimethylamine N-oxide reductase (demethylmenaquinol 8) (EC 1.6.6.9), no gene assigned.

Genes: ST398NM02_RS10650, ST398NM02_RS10640, ST398NM02_RS10645, ST398NM02_RS10635, ST398NM02_RS10630, 1155079.3.595_12.peg, 1155079.3.596_11.peg, 1155079.3.597_9.peg, 1155079.3.598_10.peg, 1155079.3.569_19.peg, 1155079.3.570.peg, ST398NM02_RS07285, ST398NM02_RS07990, ST398NM02_RS07975, ST398NM02_RS12620, 1155079.3.796_3.peg, 1155079.3.797_4.peg, 1155079.3.798_2.peg, 1155079.3.799_1.peg, 1155079.3.802_49.peg